EcuniculiGBM1 (maureencarey/paradigm): Transport, extracellular
Organism: an organism or community that the file does not name
43 reactions and 7 genes.
The model file names no subsystems; reactions are grouped by the subsystem or pathway that their identifiers have in BiGG, VMH, KEGG or MetaCyc, so a group may be only a fragment of its pathway.

1. Ergosterol reversible transport (ERGSTt)
   Ergosterol [extracellular space] → Ergosterol [cytosol]
   Genes: ECU03_0390-t26_1-p1

2. Zymosterol reversible transport (ZYMSTt)
   Zymosterol [extracellular space] → Zymosterol [cytosol]
   Genes: ECU03_0390-t26_1-p1

3. CAATPS
   ATP [cytosol] + 2 Calcium [cytosol] + H2O [cytosol] → ADP [cytosol] + 2 Calcium [extracellular space] + H+ [extracellular space] + Phosphate [cytosol]
   Genes: ECU07_1500-t26_1-p1

4. Aminophospholipid translocase (pe1801829Z12Z), extracellular (PE1801829Z12Zt)
   ATP [cytosol] + H2O [cytosol] + Phosphatidylethanolamine (18:0/18:2(9Z,12Z)) [cytosol] → ADP [cytosol] + H+ [cytosol] + Phosphatidylethanolamine (18:0/18:2(9Z,12Z)) [extracellular space] + Phosphate [cytosol]
   Genes: ECU06_0930-t26_1-p1 or ECU09_1440-t26_1-p1

5. Aminophospholipid translocase (pe18111Z1829Z12Z), extracellular (PE18111Z1829Z12Zt)
   ATP [cytosol] + H2O [cytosol] + Phosphatidylethanolamine (18:1(11Z)/18:2(9Z,12Z)) [cytosol] → ADP [cytosol] + H+ [cytosol] + Phosphatidylethanolamine (18:1(11Z)/18:2(9Z,12Z)) [extracellular space] + Phosphate [cytosol]
   Genes: ECU06_0930-t26_1-p1 or ECU09_1440-t26_1-p1

6. Aminophospholipid translocase (pe18111Z1835Z9Z12Z), extracellular (PE18111Z1835Z9Z12Zt)
   ATP [cytosol] + H2O [cytosol] + Phosphatidylethanolamine (18:1(11Z)/18:3(5Z,9Z,12Z)) [cytosol] → ADP [cytosol] + H+ [cytosol] + Phosphatidylethanolamine (18:1(11Z)/18:3(5Z,9Z,12Z)) [extracellular space] + Phosphate [cytosol]
   Genes: ECU06_0930-t26_1-p1 or ECU09_1440-t26_1-p1

7. Aminophospholipid translocase (pe1819Z1819Z), extracellular (PE1819Z1819Zt)
   ATP [cytosol] + H2O [cytosol] + Phosphatidylethanolamine (18:1(9Z)/18:1(9Z)) [cytosol] → ADP [cytosol] + H+ [cytosol] + Phosphatidylethanolamine (18:1(9Z)/18:1(9Z)) [extracellular space] + Phosphate [cytosol]
   Genes: ECU06_0930-t26_1-p1 or ECU09_1440-t26_1-p1

8. Aminophospholipid translocase (pe1819Z1845Z9Z12Z15Z), extracellular (PE1819Z1845Z9Z12Z15Zt)
   ATP [cytosol] + H2O [cytosol] + Phosphatidylethanolamine (18:1(9Z)/18:4(5Z,9Z,12Z,15Z)) [cytosol] → ADP [cytosol] + H+ [cytosol] + Phosphatidylethanolamine (18:1(9Z)/18:4(5Z,9Z,12Z,15Z)) [extracellular space] + Phosphate [cytosol]
   Genes: ECU06_0930-t26_1-p1 or ECU09_1440-t26_1-p1

9. Aminophospholipid translocase (pgp18111Z160), extracellular (PGP18111Z160t)
   ATP [cytosol] + H2O [cytosol] + Phosphatidylglycerophosphate (1-(11Z)-octadecenoyl,2-hexadecanoyl, 18:1(11Z)/16:0) [cytosol] → ADP [cytosol] + H+ [cytosol] + Phosphatidylglycerophosphate (1-(11Z)-octadecenoyl,2-hexadecanoyl, 18:1(11Z)/16:0) [extracellular space] + Phosphate [cytosol]
   Genes: ECU06_0930-t26_1-p1 or ECU09_1440-t26_1-p1

10. Fecosterol reversible transport (FECOSTt)
   Fecosterol [extracellular space] → Fecosterol [cytosol]
   Genes: ECU03_0390-t26_1-p1

11. Peptide transport in via proton symport (PEPDt3)
   H+ [extracellular space] + Peptide [extracellular space] → H+ [cytosol] + Peptide [cytosol]
   Genes: ECU11_1050-t26_1-p1

12. Aminophospholipid translocase (pail1819Z160), extracellular (PAIL1819Z160t)
   ATP [cytosol] + H2O [cytosol] + 1-Phosphatidyl-D-myo-inositol (1-(9Z)-octadecenoyl,2-hexadecanoyl, 18:1(9Z)/16:0) [cytosol] → ADP [cytosol] + H+ [cytosol] + 1-Phosphatidyl-D-myo-inositol (1-(9Z)-octadecenoyl,2-hexadecanoyl, 18:1(9Z)/16:0) [extracellular space] + Phosphate [cytosol]
   Genes: ECU06_0930-t26_1-p1 or ECU09_1440-t26_1-p1

13. Aminophospholipid translocase (pe1801819Z), extracellular (PE1801819Zt)
   ATP [cytosol] + H2O [cytosol] + Phosphatidylethanolamine (18:0/18:1(9Z)) [cytosol] → ADP [cytosol] + H+ [cytosol] + Phosphatidylethanolamine (18:0/18:1(9Z)) [extracellular space] + Phosphate [cytosol]
   Genes: ECU06_0930-t26_1-p1 or ECU09_1440-t26_1-p1

14. Aminophospholipid translocase (pe1819Z1829Z12Z), extracellular (PE1819Z1829Z12Zt)
   ATP [cytosol] + H2O [cytosol] + Phosphatidylethanolamine (18:1(9Z)/18:2(9Z,12Z)) [cytosol] → ADP [cytosol] + H+ [cytosol] + Phosphatidylethanolamine (18:1(9Z)/18:2(9Z,12Z)) [extracellular space] + Phosphate [cytosol]
   Genes: ECU06_0930-t26_1-p1 or ECU09_1440-t26_1-p1

15. Aminophospholipid translocase (pg18111Z160), extracellular (PG18111Z160t)
   ATP [cytosol] + H2O [cytosol] + Phosphatidylglycerol (1-(11Z)-octadecenoyl,2-hexadecanoyl, 18:1(11Z)/16:0) [cytosol] → ADP [cytosol] + H+ [cytosol] + Phosphatidylglycerol (1-(11Z)-octadecenoyl,2-hexadecanoyl, 18:1(11Z)/16:0) [extracellular space] + Phosphate [cytosol]
   Genes: ECU06_0930-t26_1-p1 or ECU09_1440-t26_1-p1

16. Aminophospholipid translocase (pg1819Z160), extracellular (PG1819Z160t)
   ATP [cytosol] + H2O [cytosol] + Phosphatidylglycerol (1-(9Z)-octadecenoyl,2-hexadecanoyl, 18:1(9Z)/16:0) [cytosol] → ADP [cytosol] + H+ [cytosol] + Phosphatidylglycerol (1-(9Z)-octadecenoyl,2-hexadecanoyl, 18:1(9Z)/16:0) [extracellular space] + Phosphate [cytosol]
   Genes: ECU06_0930-t26_1-p1 or ECU09_1440-t26_1-p1

17. Aminophospholipid translocase (pgp1819Z160), extracellular (PGP1819Z160t)
   ATP [cytosol] + H2O [cytosol] + Phosphatidylglycerophosphate (1-(9Z)-octadecenoyl,2-hexadecanoyl, 18:1(9Z)/16:0) [cytosol] → ADP [cytosol] + H+ [cytosol] + Phosphatidylglycerophosphate (1-(9Z)-octadecenoyl,2-hexadecanoyl, 18:1(9Z)/16:0) [extracellular space] + Phosphate [cytosol]
   Genes: ECU06_0930-t26_1-p1 or ECU09_1440-t26_1-p1

18. Episterol reversible transport (EPISTt)
   Episterol [extracellular space] → Episterol [cytosol]
   Genes: ECU03_0390-t26_1-p1

19. Sodium proton antiporter  HNA is 11 (NAt3_1)
   H+ [extracellular space] + Sodium [cytosol] → H+ [cytosol] + Sodium [extracellular space]
   Genes: ECU04_1470-t26_1-p1

20. Ferrous iron uptake (GTP-dependent), plasma membrane (FE2GTPabc)
   Fe2+ [extracellular space] + GTP [cytosol] + H2O [cytosol] → Fe2+ [cytosol] + GDP [cytosol] + H+ [cytosol] + Phosphate [cytosol]
   Genes: ECU08_0240-t26_1-p1

21. Aminophospholipid translocase (pe1801835Z9Z12Z), extracellular (PE1801835Z9Z12Zt)
   ATP [cytosol] + H2O [cytosol] + Phosphatidylethanolamine (18:0/18:3(5Z,9Z,12Z)) [cytosol] → ADP [cytosol] + H+ [cytosol] + Phosphatidylethanolamine (18:0/18:3(5Z,9Z,12Z)) [extracellular space] + Phosphate [cytosol]
   Genes: ECU06_0930-t26_1-p1 or ECU09_1440-t26_1-p1

22. Aminophospholipid translocase (pe1801845Z9Z12Z15Z), extracellular (PE1801845Z9Z12Z15Zt)
   ATP [cytosol] + H2O [cytosol] + Phosphatidylethanolamine (18:0/18:4(5Z,9Z,12Z,15Z)) [cytosol] → ADP [cytosol] + H+ [cytosol] + Phosphatidylethanolamine (18:0/18:4(5Z,9Z,12Z,15Z)) [extracellular space] + Phosphate [cytosol]
   Genes: ECU06_0930-t26_1-p1 or ECU09_1440-t26_1-p1

23. Aminophospholipid translocase (pe18111Z1819Z), extracellular (PE18111Z1819Zt)
   ATP [cytosol] + H2O [cytosol] + Phosphatidylethanolamine (18:1(11Z)/18:1(9Z)) [cytosol] → ADP [cytosol] + H+ [cytosol] + Phosphatidylethanolamine (18:1(11Z)/18:1(9Z)) [extracellular space] + Phosphate [cytosol]
   Genes: ECU06_0930-t26_1-p1 or ECU09_1440-t26_1-p1

24. Aminophospholipid translocase (pe18111Z1845Z9Z12Z15Z), extracellular (PE18111Z1845Z9Z12Z15Zt)
   ATP [cytosol] + H2O [cytosol] + Phosphatidylethanolamine (18:1(11Z)/18:4(5Z,9Z,12Z,15Z)) [cytosol] → ADP [cytosol] + H+ [cytosol] + Phosphatidylethanolamine (18:1(11Z)/18:4(5Z,9Z,12Z,15Z)) [extracellular space] + Phosphate [cytosol]
   Genes: ECU06_0930-t26_1-p1 or ECU09_1440-t26_1-p1

25. Aminophospholipid translocase (pe1829Z12Z1835Z9Z12Z), extracellular (PE1829Z12Z1835Z9Z12Zt)
   ATP [cytosol] + H2O [cytosol] + Phosphatidylethanolamine (18:2(9Z,12Z)/18:3(5Z,9Z,12Z)) [cytosol] → ADP [cytosol] + H+ [cytosol] + Phosphatidylethanolamine (18:2(9Z,12Z)/18:3(5Z,9Z,12Z)) [extracellular space] + Phosphate [cytosol]
   Genes: ECU06_0930-t26_1-p1 or ECU09_1440-t26_1-p1

26. Lanosterol reversible transport (LANOSTt)
   Lanosterol [extracellular space] → Lanosterol [cytosol]
   Genes: ECU03_0390-t26_1-p1

27. Aminophospholipid translocase (pail18111Z160), extracellular (PAIL18111Z160t)
   ATP [cytosol] + H2O [cytosol] + 1-Phosphatidyl-D-myo-inositol (1-(11Z)-octadecenoyl,2-hexadecanoyl, 18:1(11Z)/16:0) [cytosol] → ADP [cytosol] + H+ [cytosol] + 1-Phosphatidyl-D-myo-inositol (1-(11Z)-octadecenoyl,2-hexadecanoyl, 18:1(11Z)/16:0) [extracellular space] + Phosphate [cytosol]
   Genes: ECU06_0930-t26_1-p1 or ECU09_1440-t26_1-p1

28. Aminophospholipid translocase (pe1819Z1835Z9Z12Z), extracellular (PE1819Z1835Z9Z12Zt)
   ATP [cytosol] + H2O [cytosol] + Phosphatidylethanolamine (18:1(9Z)/18:3(5Z,9Z,12Z)) [cytosol] → ADP [cytosol] + H+ [cytosol] + Phosphatidylethanolamine (18:1(9Z)/18:3(5Z,9Z,12Z)) [extracellular space] + Phosphate [cytosol]
   Genes: ECU06_0930-t26_1-p1 or ECU09_1440-t26_1-p1

29. Ca ATPase (CAATPS_1)
   ATP [cytosol] + Calcium [cytosol] + H2O [cytosol] → ADP [cytosol] + Calcium [extracellular space] + H+ [extracellular space] + Phosphate [cytosol]

30. Active transport (r1162)
   ATP [cytosol] + H2O [cytosol] + Sulfate [cytosol] → ADP [cytosol] + H+ [cytosol] + Phosphate [cytosol] + Sulfate [extracellular space]

31. Aspartate transport via proton symport (2 H) (ASPt2_2)
   L-Aspartate [extracellular space] + 2 H+ [extracellular space] → L-Aspartate [cytosol] + 2 H+ [cytosol]

32. L-asparate transport via proton symport (3 H) (ASPt2_3)
   L-Aspartate [extracellular space] + 3 H+ [extracellular space] → L-Aspartate [cytosol] + 3 H+ [cytosol]

33. ATPase  cytosolic (ATPS), EC 3.6.4.11, 3.6.3.27, 3.6.4.2, 3.6.3.15, 3.6.4.4, 3.6.3.12, 3.6.3.20, 3.6.4.9, 3.6.3.25, 3.6.3.28, 3.6.3.22, 3.6.3.5, 3.6.3.37, 3.6.3.50, 3.6.3.51, 3.6.3.6, 3.6.3.7, 3.6.4.12, 3.6.3.46, 3.6.4.3, 3.6.4.6, 3.6.3.1, 3.6.3.9, 3.6.3.19, 3.6.3.39, 3.6.3.54, 3.6.4.10, 3.6.1.3, 3.6.4.8, 3.6.3.38, 3.6.3.26, 3.6.3.3, 3.6.3.2, 3.6.3.23, 3.6.3.21, 3.6.3.29, 3.6.3.42, 3.6.3.17, 3.6.3.40, 3.6.3.32, 3.6.3.43, 3.6.3.47, 3.6.3.30, 3.6.3.31, 3.6.3.44, 3.6.3.4, 3.6.1.8, 3.6.3.48, 3.6.3.53, 3.6.4.1, 3.6.3.8, 3.6.4.5, 3.6.3.18, 3.6.3.24, 3.6.1.5, 3.6.3.36, 3.6.3.14, 3.6.3.34, 3.6.3.41, 3.6.3.35, 3.6.4.7, 3.6.3.33, 3.6.3.52, 3.6.4.13, 3.6.3.10, 3.6.3.11, 3.6.3.16, 3.6.1.15, 3.6.3.49
   ATP [cytosol] + H2O [cytosol] → ADP [cytosol] + H+ [extracellular space] + Phosphate [cytosol]

34. Zinc (Zn2+)-Iron (Fe2+) Permease (Zip), Tcdb:2.A.55.2.3 (r2073_1)
   H+ [extracellular space] + Zinc [extracellular space] → H+ [cytosol] + Zinc [cytosol]

35. H2O transport via diffusion (H2Ot)
   H2O [extracellular space] → H2O [cytosol]

36. Heme Transport by ABCg2 (PHEMEABCte)
   ATP [cytosol] + H2O [cytosol] + Protoheme C34H30FeN4O4 [cytosol] → ADP [cytosol] + H+ [cytosol] + Protoheme C34H30FeN4O4 [extracellular space] + Phosphate [cytosol]

37. ATP-binding Cassette (ABC) TCDB:3.A.1.208.15 (r1530)
   ATP [cytosol] + Reduced glutathione [cytosol] + H2O [cytosol] → ADP [cytosol] + Reduced glutathione [extracellular space] + H+ [cytosol] + Phosphate [cytosol]

38. PAP reversible uniport (PAPt)
   Adenosine 3',5'-bisphosphate [extracellular space] ⇌ Adenosine 3',5'-bisphosphate [cytosol]

39. L-leucine transport in via sodium symport (LEUt4)
   L-Leucine [extracellular space] + Sodium [extracellular space] → L-Leucine [cytosol] + Sodium [cytosol]

40. L-valine transport via diffusion (extracellular to cytosol) (VALtec)
   L-Valine [extracellular space] → L-Valine [cytosol]

41. Sulfite transport  efflux  cytosol to extracellular (SO3ti)
   Sulfite [cytosol] → Sulfite [extracellular space]

42. Folate Transport via Anion Antiport (FOLt2_1)
   Folate [extracellular space] + H2O [cytosol] → Folate [cytosol] + H2O [extracellular space]

43. Major Facilitator(MFS) TCDB:2.A.1.44.1 (r2534)
   L-Threonine [extracellular space] → L-Threonine [cytosol]

Genes: ECU03_0390-t26_1-p1, ECU07_1500-t26_1-p1, ECU06_0930-t26_1-p1, ECU09_1440-t26_1-p1, ECU11_1050-t26_1-p1, ECU04_1470-t26_1-p1, ECU08_0240-t26_1-p1